Bacteria_sp_5 (MetabioinfomicsLab/Sanguineti_2025_code): map00040
Organism: an organism or community that the file does not name
15 reactions and 8 genes.

- H2O + NADP + 2,5-Dioxopentanoate <=> 2 H+ + NADPH + 2-Oxoglutarate in the cytosol. 2,5-dioxopentanoate:NADP+ 5-oxidoreductase (EC 1.2.1.26), encoded by mca_mca_bin_89263_contig_118634_1313_3.
- UTP + Glucose-1-phosphate <=> PPi + UDP-glucose in the cytosol. UTP:alpha-D-glucose-1-phosphate uridylyltransferase (EC 2.7.7.9), encoded by mca_mca_bin_89263_contig_29562_713_9.
- D-Glucose <=> D-Fructose in the cytosol. D-glucose aldose-ketose-isomerase (EC 5.3.1.5), encoded by mca_mca_bin_89263_contig_154541_2144_837.
- NAD + Sorbitol <=> H+ + NADH + D-Fructose in the cytosol. D-Glucitol:NAD+ 2-oxidoreductase (EC 1.1.1.14), encoded by mca_mca_bin_89263_contig_137368_532_1518.
- beta-D-Glucose <=> D-Fructose in the cytosol. D-glucose aldose-ketose-isomerase (EC 5.3.1.5), encoded by mca_mca_bin_89263_contig_154541_2144_837.
- ALPHA-D-GLUCOSE <=> D-Fructose in the cytosol. alpha-D-Glucose aldose-ketose-isomerase (EC 5.3.1.5), encoded by mca_mca_bin_89263_contig_154541_2144_837.
- Xylose <=> D-Lyxulose in the cytosol. D-xylose aldose-ketose-isomerase (EC 5.3.1.5), encoded by mca_mca_bin_89263_contig_154541_2144_837.
- NAD + Xylitol <=> H+ + NADH + D-Lyxulose in the cytosol. Xylitol:NAD+ 2-oxidoreductase (D-xylulose-forming) (EC 1.1.1.9), encoded by mca_mca_bin_89263_contig_137368_532_1518.
- alpha-D-Xylose <=> D-Lyxulose in the cytosol. D-xylose aldose-ketose-isomerase (EC 5.3.1.5), encoded by mca_mca_bin_89263_contig_154541_2144_837.
- beta-D-Xylose <=> D-Lyxulose in the cytosol. D-xylose aldose-ketose-isomerase (EC 5.3.1.5), encoded by mca_mca_bin_89263_contig_154541_2144_837.
- ATP + Glucuronate => H+ + ADP + 1-Phospho-alpha-D-glucuronate in the cytosol. ATP:D-glucuronate 1-phosphotransferase (EC 2.7.1.43), encoded by mca_mca_bin_89263_contig_31231_673_1662.
- D-Xylonate => H2O + 2-Dehydro-3-deoxy-D-xylonate in the cytosol. D-Xylonate hydro-lyase (EC 4.2.1.82), encoded by mca_mca_bin_89263_contig_64020_1632_3293.
- D-Mannonate => H2O + 2-keto-3-deoxygluconate in the cytosol. D-mannonate hydro-lyase (EC 4.2.1.8), encoded by mca_mca_bin_89263_contig_116755_868_1968 or mca_mca_bin_89263_contig_23776_3007_1793.
- NAD + L-Iditol <=> H+ + NADH + L-Sorbose in the cytosol. L-iditol:NAD+ 2-oxidoreductase (EC 1.1.1.14), encoded by mca_mca_bin_89263_contig_137368_532_1518.
- ATP + beta-D-Glucuronic acid => H+ + ADP + 1-Phospho-alpha-D-glucuronate in the cytosol. ATP:D-glucuronate 1-phosphotransferase (EC 2.7.1.43), encoded by mca_mca_bin_89263_contig_31231_673_1662.